# Cardiolipin Biosynthesis CL(18:4(6Z,9Z,12Z,15Z)/22:5(4Z,7Z,10Z,13Z,16Z)/20:4(5Z,8Z,11Z,14Z)/22:6(4Z,7Z,10Z,13Z,16Z,19Z)) (SMP0253480)

Organism: Homo sapiens
Category: Metabolite Pathway / Metabolic

## Description
Cardiolipin (CL) is an important component of the inner mitochondrial membrane where it constitutes about 20% of the total lipid composition. It is essential for the optimal function of numerous enzymes that are involved in mitochondrial energy metabolism (Wikipedia). Cardiolipin biosynthesis occurs mainly in the mitochondria, but there also exists an alternative synthesis route for CDP-diacylglycerol that takes place in the endoplasmic reticulum. This second route may supplement this pathway. All membrane-localized enzymes are coloured dark green in the image. First, dihydroxyacetone phosphate (or glycerone phosphate) from glycolysis is used by the cytosolic enzyme glycerol-3-phosphate dehydrogenase [NAD(+)] to synthesize sn-glycerol 3-phosphate. Second, the mitochondrial outer membrane enzyme glycerol-3-phosphate acyltransferase esterifies an acyl-group to the sn-1 position of sn-glycerol 3-phosphate to form 1-acyl-sn-glycerol 3-phosphate (lysophosphatidic acid or LPA). Third, the enzyme 1-acyl-sn-glycerol-3-phosphate acyltransferase converts LPA into phosphatidic acid (PA or 1,2-diacyl-sn-glycerol 3-phosphate) by esterifying an acyl-group to the sn-2 position of the glycerol backbone. PA is then transferred to the inner mitochondrial membrane to continue cardiolipin synthesis. Fourth, magnesium-dependent phosphatidate cytidylyltransferase catalyzes the conversion of PA into CDP-diacylglycerol. Fifth, CDP-diacylglycerol--glycerol-3-phosphate 3-phosphatidyltransferase synthesizes phosphatidylglycerophosphate (PGP). Sixth, phosphatidylglycerophosphatase and protein-tyrosine phosphatase dephosphorylates PGP to form phosphatidylglycerol (PG). Last, cardiolipin synthase catalyzes the synthesis of cardiolipin by transferring a phosphatidyl group from a second CDP-diacylglycerol to PG. It requires a divalent metal cation cofactor.

## Proteins
Glycerol-3-phosphate dehydrogenase [NAD(+)], cytoplasmic (GPD1, P21695); 1-Acyl-sn-glycerol-3-phosphate acyltransferase epsilon (AGPAT5, Q9NUQ2); Phosphatidate cytidylyltransferase 2 (CDS2, O95674); CDP-diacylglycerol--glycerol-3-phosphate 3-phosphatidyltransferase, mitochondrial (PGS1, Q32NB8); Phosphatidylglycerophosphatase and protein-tyrosine phosphatase 1 (PTPMT1, Q8WUK0); Cardiolipin synthase (CRLS1, Q9UJA2); Glycerol-3-phosphate acyltransferase

## Genes in the diagram
GPAM

## Metabolites
CDP-DG(20:4(5Z,8Z,11Z,14Z)/22:6(4Z,7Z,10Z,13Z,16Z,19Z)); Coenzyme A; Cytidine monophosphate; Cytidine triphosphate; Dihydroxyacetone phosphate; Glycerol 3-phosphate; Hydrogen Ion; LysoPA(18:4(6Z,9Z,12Z,15Z)/0:0); NAD; NADH; Osbondoyl-CoA; PA(18:4(6Z,9Z,12Z,15Z)/22:5(4Z,7Z,10Z,13Z,16Z)); PG(16:0/16:0); Phosphate; Pyrophosphate; Stearidonoyl-CoA; Water

## Reactions among these elements
1. Dihydroxyacetone phosphate + NADH => Glycerol 3-phosphate + NAD; enzyme: Glycerol-3-phosphate dehydrogenase [NAD(+)], cytoplasmic (GPD1)
2. Stearidonoyl-CoA + Glycerol 3-phosphate => Coenzyme A + LysoPA(18:4(6Z,9Z,12Z,15Z)/0:0); enzyme: Glycerol-3-phosphate acyltransferase (GPAM)
3. LysoPA(18:4(6Z,9Z,12Z,15Z)/0:0) + Osbondoyl-CoA => Coenzyme A + PA(18:4(6Z,9Z,12Z,15Z)/22:5(4Z,7Z,10Z,13Z,16Z)); enzyme: 1-Acyl-sn-glycerol-3-phosphate acyltransferase epsilon

## References
PMID 16678169, PMID 21173190, PMID 22409430, PMID 16460752, PMID 24549054, PMID 7772607, PMID 14702039, PMID 17974005